One subsystem of PV4_base (Unsaif/metabolic_modelling_advancements), a genome-scale metabolic model of an organism or community that the file does not name: 77 reactions and 70 genes.
The model file names no subsystems; reactions are grouped by the subsystem or pathway that their identifiers have in BiGG, VMH, KEGG or MetaCyc, so a group may be only a fragment of its pathway.

reaction | equation | compartment | EC | gene rule | PMID
Arabinose-5-phosphate isomerase | D-Ribulose 5-phosphate ⇌ D-Arabinose 5-phosphate | cytosol | 5.3.1.13 | WP_011867102.1 | -
N-acetylmuramate 6-phosphate hydrolase | N-acetylmuramate 6-phosphate + H2O → N-Acetyl-D-glucosamine 6-phosphate + D-Lactate | cytosol | 4.2.1.126 | - | -
N-acetylglucosamine-6-phosphate deacetylase | N-Acetyl-D-glucosamine 6-phosphate + H2O → Acetate + D-Glucosamine 6-phosphate | cytosol | 3.5.1.25 | WP_011864921.1 or WP_041406227.1 | -
Glucosamine-6-phosphate deaminase | D-Glucosamine 6-phosphate + H2O → D-Fructose 6-phosphate + Ammonium | cytosol | 3.5.99.6 | WP_011864621.1 | -
Alcohol dehydrogenase (methanol) | Methanol + Nicotinamide adenine dinucleotide ⇌ Formaldehyde + H+ + Nicotinamide adenine dinucleotide - reduced | cytosol | 1.1.1.244 | WP_011865655.1 | -
Alcohol dehydrogenase (glycerol) | D-Glyceraldehyde + H+ + Nicotinamide adenine dinucleotide - reduced ⇌ Glycerol + Nicotinamide adenine dinucleotide | cytosol | 1.1.1.72 | WP_011865339.1 | -
Glycerol kinase | ATP + Glycerol → ADP + Glycerol 3-phosphate + H+ | cytosol | 2.7.1.30 | WP_011867262.1 | -
Glycerol-3-phosphate dehydrogenase (NADP) | Glycerol 3-phosphate + Nicotinamide adenine dinucleotide phosphate ⇌ Dihydroxyacetone phosphate + H+ + Nicotinamide adenine dinucleotide phosphate - reduced | cytosol | 1.1.1.94 | WP_011867597.1 | -
Alkaline phosphatase | Dihydroxyacetone phosphate + H2O → Dihydroxyacetone + Phosphate | cytosol | 3.1.3.2 | WP_011864959.1 or WP_011867022.1 or WP_041407009.1 | -
Alcohol dehydrogenase (butanol) | Nicotinamide adenine dinucleotide + Butanol ⇌ Butanal + H+ + Nicotinamide adenine dinucleotide - reduced | cytosol | 1.1.1, 1.1.1.- | WP_011865655.1 | -
Aldehyde dehydrogenase (propanal, NADP) | H2O + Nicotinamide adenine dinucleotide phosphate + Propanal → 2 H+ + Nicotinamide adenine dinucleotide phosphate - reduced + Propionate (n-C3:0) | cytosol | - | WP_011867368.1 | -
Acetate-CoA ligase (ADP-forming) | ATP + Coenzyme A + Propionate (n-C3:0) → ADP + Phosphate + Propanoyl-CoA | cytosol | 6.2.1.13 | WP_011865332.1 | -
2-methylcitrate synthase | H2O + Oxaloacetate + Propanoyl-CoA → 2-Methylcitrate + Coenzyme A + H+ | cytosol | 2.3.3.5 | WP_011865619.1 | -
2-methylcitrate dehydratase | 2-Methylcitrate → Cis-2-Methylaconitate + H2O | cytosol | 4.2.1.79 | - | -
2-methylisocitrate dehydratase | Cis-2-Methylaconitate + H2O ⇌ Methylisocitrate | cytosol | 4.2.1.99 | WP_011867220.1 or WP_086023630.1 | -
Methylisocitrate lyase | Methylisocitrate ⇌ Pyruvate + Succinate | cytosol | 4.1.3.30 | WP_011865618.1 | -
3-oxoacid CoA-transferase (Succinyl-CoA: 3-methylbutanoate) | Succinyl-CoA + 3-Methylbutanoic acid ⇌ Succinate + Isovaleryl-CoA | cytosol | - | - | -
4-methyl-2-oxopentaoate dehydrogenase (ferredoxin) | 4-Methyl-2-oxopentanoate + Coenzyme A + Ferredoxin (oxidized form 4:2) ⇌ CO2 + H+ + Isovaleryl-CoA + Ferredoxin (reduced form 4:2) | cytosol | - | - | -
Phosphate acetyltransferase | Phosphate + Propanoyl-CoA → Coenzyme A + Propanoyl phosphate | cytosol | 2.3.1.8 | WP_011866191.1 | -
Propionate kinase | ADP + Propanoyl phosphate ⇌ ATP + Propionate (n-C3:0) | cytosol | 2.7.2.15 | - | -
Allantoate amidohydrolase | Allantoate + 2 H+ + 2 H2O → CO2 + 2 Ammonium + (-)-Ureidoglycolate | cytosol | 3.5.3.9 | - | -
L-fucose isomerase | D Arabinose ⇌ D-Ribulose | cytosol | 5.3.1.3 | WP_011865016.1 | -
3,5-cyclic-nucleotide phosphodiesterase | H2O + Cyclic diguanosine monophosphate → H+ + 5-Phosphoguanylyl(3->5)guanosine | cytosol | - | WP_011864619.1 or WP_011865588.1 or WP_011866057.1 or WP_011866148.1 or WP_011866510.1 or WP_011866620.1 or WP_011866995.1 or WP_011867162.1 or WP_011867224.1 or WP_011867476.1 or WP_041406561.1 | -
Cytidine hydrolase | Cytidine + H2O → Cytosine + D-Ribose | cytosol | 3.2.2.8 | WP_011864503.1 or WP_011867649.1 | -
Ribokinase | ATP + D-Ribose → ADP + H+ + Alpha-D-Ribose 5-phosphate | cytosol | 2.7.1.15 | WP_011863887.1 or WP_011864502.1 or WP_011866522.1 | -
Phosphopentomutase | Alpha-D-Ribose 1-phosphate ⇌ Alpha-D-Ribose 5-phosphate | cytosol | 5.4.2, 5.4.2.2, 5.4.2.7 | WP_011866341.1 or WP_011866610.1 | -
Diacetylchitobiose-6-phosphate hydrolase | Diacetylchitobiose-6-phosphate + H2O → N-Acetyl-D-glucosamine + N-Acetyl-D-glucosamine 6-phosphate | cytosol | - | - | -
Deoxyribokinase | ATP + Deoxyribose → 2-Deoxy-D-ribose 5-phosphate + ADP + H+ | cytosol | 2.7.1.15 | WP_011866522.1 | -
Deoxyribose-phosphate aldolase | 2-Deoxy-D-ribose 5-phosphate → Acetaldehyde + Glyceraldehyde 3-phosphate | cytosol | 4.1.2.4 | WP_011866612.1 | -
Aldehyde dehydrogenase (acetaldehyde, NAD) | Acetaldehyde + H2O + Nicotinamide adenine dinucleotide → Acetate + 2 H+ + Nicotinamide adenine dinucleotide - reduced | cytosol | 1.2.1.5 | WP_011866161.1 or WP_011867368.1 | -
Aldehyde dehydrogenase (acetaldehyde, NADP) | Acetaldehyde + H2O + Nicotinamide adenine dinucleotide phosphate → Acetate + 2 H+ + Nicotinamide adenine dinucleotide phosphate - reduced | cytosol | 1.2.1.5 | WP_011867368.1 | -
Phosphopentomutase 2 (deoxyribose) | 2-Deoxy-D-ribose 1-phosphate ⇌ 2-Deoxy-D-ribose 5-phosphate | cytosol | 5.4.2.7 | WP_011866610.1 | -
D(-)-tartrate dehydratase | D-tartrate → H2O + Oxaloacetate | cytosol | 4.2.1.81 | - | -
Fatty acid oxidation (Butanoyl-CoA ) | Butanoyl-CoA + Flavin adenine dinucleotide oxidized + H2O + Nicotinamide adenine dinucleotide → Acetoacetyl-CoA + Flavin adenine dinucleotide reduced + H+ + Nicotinamide adenine dinucleotide - reduced | cytosol | - | WP_011863829.1 and WP_011865906.1 | -
Fructose-1-phosphate kinase | ATP + D-Fructose 1-phosphate → ADP + D-Fructose 1,6-bisphosphate + H+ | cytosol | 2.7.1.56 | - | -
Glycerol-2-phosphate phosphatase | Glycerol 2-phosphate + H2O → Glycerol + Phosphate | cytosol | 3.1.3.19 | WP_011866118.1 | -
Aldose-1-epimerase | Beta D-Galactose → D-Galactose | periplasm | 5.1.3.3 | WP_011865841.1 or WP_011867068.1 | -
Hydroxypyruvate reductase (NADH) | H+ + Hydroxypyruvate + Nicotinamide adenine dinucleotide - reduced → (R)-Glycerate + Nicotinamide adenine dinucleotide | cytosol | 1.1.1.81 | WP_011864693.1 | -
B-galactosidase | H2O + Lactose → D-Galactose + D-Glucose | cytosol | 3.2.1.23 | WP_011867065.1 | -
Galactokinase | ATP + D-Galactose ⇌ ADP + Alpha-D-Galactose 1-phosphate + H+ | cytosol | 2.7.1.6 | WP_011866084.1 or WP_011867067.1 | -
UDPglucose--hexose-1-phosphate uridylyltransferase | Alpha-D-Galactose 1-phosphate + UDPglucose ⇌ D-Glucose 1-phosphate + UDPgalactose | cytosol | 2.7.7.12 | WP_011866085.1 | -
Phosphoglucomutase | D-Glucose 1-phosphate ⇌ D-Glucose 6-phosphate | cytosol | 5.4.2.5 | WP_011865720.1 or WP_011867221.1 | -
UDPglucose 4-epimerase | UDPglucose ⇌ UDPgalactose | cytosol | 5.1.3.2 | WP_011865232.1 or WP_011866082.1 | -
Lactaldehyde dehydrogenase | H2O + L-Lactaldehyde + Nicotinamide adenine dinucleotide → 2 H+ + L-Lactate + Nicotinamide adenine dinucleotide - reduced | cytosol | 1.2.1.22 | WP_011865708.1 | -
Lacaldehyde reductase (S-propane-1,2-diol forming) | H+ + L-Lactaldehyde + Nicotinamide adenine dinucleotide - reduced ⇌ (S)-Propane-1,2-diol + Nicotinamide adenine dinucleotide | cytosol | 1.1.1.77 | WP_011865655.1 | -
2-Oxobutanoate formate lyase | 2-Oxobutanoate + Coenzyme A → Formate + Propanoyl-CoA | cytosol | 2.3.1.54 | WP_011866187.1 or (WP_011866187.1 and WP_011866188.1) | -
Phenylacetate-CoA ligase | ATP + Coenzyme A + Phenylacetic acid → AMP + Phenylacetyl-CoA + Diphosphate | cytosol | 6.2.1.30 | WP_011866402.1 | -
Phosphoglycolate phosphatase | 2-Phosphoglycolate + H2O → Glycolate + Phosphate | cytosol | 3.1.3.18 | WP_011864027.1 or WP_011865394.1 or WP_011867221.1 | -
Glycolate oxidase | Glycolate + Ubiquinone-8 → Glyoxylate + Ubiquinol-8 | cytosol | - | WP_011865287.1 | -
Glycolate oxidase | Glycolate + Menaquinone 8 → Glyoxylate + Menaquinol 8 | cytosol | - | WP_011865287.1 | -
Glycolate oxidase | 2-Demethylmenaquinone 8 + Glycolate → 2-Demethylmenaquinol 8 + Glyoxylate | cytosol | - | WP_011865287.1 | -
Phosphomannomutase | D-Mannose 1-phosphate ⇌ D-Mannose 6-phosphate | cytosol | 5.4.2.8 | WP_011866341.1 | -
Sucrose hydrolyzing enzyme | H2O + Sucrose → D-Fructose + D-Glucose | cytosol | 3.2.1.48 | WP_011865687.1 | -
Hexokinase (D-fructose:ATP) | ATP + D-Fructose → ADP + D-Fructose 6-phosphate + H+ | cytosol | 2.7.1.4 | WP_011865227.1 | -
Trehalose-6-phosphate hydrolase | H2O + Alpha,alpha'-Trehalose 6-phosphate → D-Glucose 6-phosphate + D-Glucose | cytosol | 3.2.1.93 | WP_011865687.1 | -
Alpha,alpha-trehalase | H2O + Trehalose → 2 D-Glucose | cytosol | 3.2.1.28 | WP_011867539.1 | -
UDP-N-acetyl-D-galactosamine pyrophosphohydrolase (periplasm) | H2O + UDP-N-acetyl-D-galactosamine → N-Acetyl-D-galactosamine 1-phosphate + 2 H+ + UMP | periplasm | 3.6.1.45 | WP_011865933.1 | -
UDP-N-acetyl-D-glucosamine pyrophosphohydrolase (periplasm) | H2O + UDP-N-acetyl-D-glucosamine → N-Acetyl-D-glucosamine 1-phosphate + 2 H+ + UMP | periplasm | 3.6.1.45 | WP_011865933.1 | -
UDPgalactose pyrophosphohydrolase | H2O + UDPgalactose → Alpha-D-Galactose 1-phosphate + 2 H+ + UMP | periplasm | 3.6.1.45 | WP_011865933.1 | -
UDPglucose pyrophosphohydrolase | H2O + UDPglucose → D-Glucose 1-phosphate + 2 H+ + UMP | periplasm | 3.6.1.9 | WP_011865933.1 | -
UDP-D-glucuronate pyrophosphohydrolase (periplasm) | H2O + UDP-D-glucuronate → D-Glucuronate 1-phosphate + 2 H+ + UMP | periplasm | - | WP_011865933.1 | -
Uridine hydrolase | H2O + Uridine → D-Ribose + Uracil | cytosol | 3.2.2.3 | WP_011864503.1 or WP_011867649.1 | -
Xylose isomerase | D-Xylose ⇌ D-Xylulose | cytosol | 5.3.1.5 | - | -
Xylulokinase | ATP + D-Xylulose → ADP + H+ + D-Xylulose 5-phosphate | cytosol | 2.7.1.17 | WP_011865407.1 | -
Amylomaltase (maltotriose) | Maltose + Maltotriose → D-Glucose + Maltotetraose | cytosol | 2.4.1.25 | WP_011864969.1 | -
Amylomaltase (maltotetraose) | Maltose + Maltotetraose → D-Glucose + Maltopentaose | cytosol | 2.4.1.25 | WP_011864969.1 | -
Amylomaltase (maltopentaose) | Maltose + Maltopentaose → D-Glucose + Maltohexaose | cytosol | 2.4.1.25 | WP_011864969.1 | -
Amylomaltase (maltohexaose) | Maltose + Maltohexaose → D-Glucose + Maltoheptaose | cytosol | 2.4.1.25 | WP_011864969.1 | -
Maltodextrin glucosidase (maltoheptaose) | H2O + Maltoheptaose → D-Glucose + Maltohexaose | cytosol | 3.2.1.20 | WP_011865685.1 or WP_011865687.1 | -
Maltodextrin glucosidase (maltohexaose) | H2O + Maltohexaose → D-Glucose + Maltopentaose | cytosol | 3.2.1.20 | WP_011865685.1 or WP_011865687.1 | -
Maltodextrin glucosidase (maltopentaose) | H2O + Maltopentaose → D-Glucose + Maltotetraose | cytosol | 3.2.1.74 | WP_011865685.1 or WP_011865687.1 | -
Maltodextrin glucosidase (maltotetraose) | H2O + Maltotetraose → D-Glucose + Maltotriose | cytosol | - | WP_011865685.1 or WP_011865687.1 | -
Maltodextrin glucosidase (maltotriose) | H2O + Maltotriose → D-Glucose + Maltose | cytosol | 3.2.1.20 | WP_011865685.1 or WP_011865687.1 | -
Gamma-glutamyl-gamma aminobutyric acid dehydrogenase | Gamma-glutamyl-gamma-butyraldehyde + H2O + Nicotinamide adenine dinucleotide phosphate ⇌ Gamma-glutamyl-gamma aminobutyric acid + 2 H+ + Nicotinamide adenine dinucleotide phosphate - reduced | cytosol | 1.2.1.- | - | -
Gamma-glutamyl-gamma-aminobutyric acid hydrolase | Gamma-glutamyl-gamma aminobutyric acid + H2O → 4-Aminobutanoate + L-Glutamate | cytosol | 3.5.1.94 | WP_011864776.1 | -
Gamma glutamyl putrescine synthase | ATP + L-Glutamate + Putrescine → ADP + Gamma-glutamyl-putrescine + H+ + Phosphate | cytosol | 6.3.1.11 | WP_011864777.1 | -
Gamma glutamyl putrescine oxidase | Gamma-glutamyl-putrescine + H2O + O2 → Gamma-glutamyl-gamma-butyraldehyde + Hydrogen peroxide + Ammonium | cytosol | - | WP_011864782.1 | -

Subsystem: Alternate Carbon Metabolism